2016_01_11_model (marichards/methanococcus): Riboflavin, FMN, and FAD Metabolism
Organism: an organism or community that the file does not name
8 reactions and 4 genes.

- NADP + 5-Amino-6--5-phosphoribitylaminouracil ⇌ H+ + NADPH + 5-Amino-6--5-phosphoribosylaminouracil in the cytosol. 5-amino-6-(5-phosphoribitylamino)uracil:NADP+ 1'-oxidoreductase (EC 1.1.1.193), encoded by mmp1348.
- D-Ribulose5-phosphate → H+ + Formate + 3-4-dihydroxy-2-butanone4-phosphate in the cytosol. 3,4-Dihydroxy-2-butanone 4-phosphate synthase (EC 4.1.99.12), encoded by mmp0183.
- 4--1-D-Ribitylamino-5-aminouracil + 3-4-dihydroxy-2-butanone4-phosphate ⇌ H+ + 2 H2O + Phosphate + 6-7-Dimethyl-8--1-D-ribityllumazine in the cytosol. 6,7-Dimethyl-8-(1-D-ribityl)lumazine:6,7-dimethyl-8-(1-D-ribityl) (EC 2.5.1.9), encoded by mmp0050.
- 2 6-7-Dimethyl-8--1-D-ribityllumazine → 4--1-D-Ribitylamino-5-aminouracil + Riboflavin in the cytosol. 6,7-Dimethyl-8-(1-D-ribityl)lumazine:6,7-dimethyl-8-(1-D-ribityl) (EC 2.5.1.9), encoded by mmp0180.
- 3 H2O + GTP → H+ + Formate + PPi + 2,5-Diamino-6-(5'-phosphoribosylamino)-4-pyrimidineone in the cytosol. GTP 7,8-8,9-dihydrolase (pyrophosphate-forming) (EC 3.5.4.25), encoded by mmp0183.
- H+ + H2O + 2,5-Diamino-6-(5'-phosphoribosylamino)-4-pyrimidineone → NH3 + 5-Amino-6--5-phosphoribosylaminouracil in the cytosol. 2,5-Diamino-6-hydroxy-4-(5-phosphoribosylamino)-pyrimidine (EC 3.5.4.26), encoded by mmp1348.
- H2O + 5-Amino-6--5-phosphoribitylaminouracil → H+ + Phosphate + 4--1-D-Ribitylamino-5-aminouracil in the cytosol. pyrimidine phosphatase (EC 3.1.3.-), no gene assigned.
- ATP + FMN → PPi + FAD in the cytosol. ATP:FMN adenylyltransferase (EC 2.7.7.2), no gene assigned.